One subsystem of AGORA2 Staphylococcus epidermidis BCM HMP0060, a genome-scale metabolic model of Staphylococcus epidermidis BCM HMP0060, version 2.01: 11 reactions and 10 genes.

1. L-alanine dehydrogenase, EC 1.4.1.1
   L-alanine + H2O + NAD+ → H+ + NADH + Ammonium + Pyruvate  (cytosol)
   Genes: 525374.3.1723.peg

2. ala-L[c]:3-oxopropanoate aminotransferase, EC 2.6.1.18
   2-methyl-3-oxopropanoate + L-alanine ⇌ (S)-3-aminoisobutyric acid + Pyruvate  (cytosol)
   Genes: dat [WP_001830829.1]
   MetaNetX MNXR6030

3. Alanine Racemase, EC 5.1.1.1
   L-alanine ⇌ D-alanine  (cytosol)
   Genes: 525374.3.2295.peg
   Rhea 20252; KEGG R00401; MetaNetX MNXR95693

4. D-alanine--D-alanine ligase (EC 6.3.2.4)
   2 D-alanine + ATP → ADP + D-Alanyl-D-alanine + H+ + phosphate  (cytosol)
   MetaNetX MNXR614

5. D-Aspartate:2-oxoglutarate aminotransferase
   4-hydroxy-2-oxoglutarate(2-) + D-aspartate ⇌ erythro-4-hydroxy-L-glutamate(1-) + Oxaloacetate  (cytosol)
   Genes: dat [WP_001830829.1]

6. Aspartate Transaminase, EC 2.6.1.1
   2-Oxoglutarate + L-aspartate ⇌ L-glutamate + Oxaloacetate  (cytosol)
   Genes: 525374.3.2117.peg or 525374.3.2332.peg
   Rhea 21827; KEGG R00355; MetaNetX MNXR96079

7. N-Acetyl-L-Aspartate Amidohydrolase, EC 3.5.1.15
   N-acetyl-L-aspartate(2-) + H2O → Acetate + L-aspartate  (cytosol)
   Genes: HMPREF0789_RS01425
   MetaNetX MNXR101806

8. Argininosuccinate Synthase, EC 6.3.4.5
   L-aspartate + ATP + L-citrulline → AMP + N(omega)-(L-Arginino)succinate + H+ + Diphosphate  (cytosol)
   Genes: 525374.3.890_23.peg
   Rhea 10935; KEGG R01954; MetaNetX MNXR95949

9. Argininosuccinate Lyase, EC 4.3.2.1
   N(omega)-(L-Arginino)succinate ⇌ L-arginine + Fumarate  (cytosol)
   Genes: 525374.3.2143_25.peg or 525374.3.889_26.peg
   Rhea 24023; KEGG R01086; MetaNetX MNXR95948

10. Asparagine Synthase (Glutamine-Hydrolysing), EC 6.3.5.4
   L-aspartate + ATP + L-glutamine + H2O → AMP + L-asparagine + L-glutamate + H+ + Diphosphate  (cytosol)
   Rhea 12231; KEGG R00578; MetaNetX MNXR96059

11. L-Asparagine Amidohydrolase / Cyanoamino Acid Metabolism / Nitrogen Metabolism Ec:3.5.1.1 Ec:3.5.1.38
   L-asparagine + H2O → L-aspartate + Ammonium  (cytosol)
   Genes: 525374.3.1513_15.peg
   MetaNetX MNXR81754

Subsystem: Alanine and aspartate metabolism